One subsystem of 1316411.3 (emmamglass/PATHGENN), a genome-scale metabolic model of Streptococcus sp. HSISS2: 3 reactions and 5 genes.
The model file names no subsystems; reactions are grouped by the subsystem or pathway that their identifiers have in BiGG, VMH, KEGG or MetaCyc, so a group may be only a fragment of its pathway.
Identifiers like rrs:RoseRS_2559 are KEGG genes, often of other species, which seem to stand in for this genome's matching genes.

reaction | equation | compartment | EC | gene rule | PMID
ALAR | L-Alanine <-> D-Alanine | cytosol | 5.1.1.1 | rrs:RoseRS_2559 or ssah:HSISS4_01633 | -
ALAALAr | 2 D-Alanine + ATP -> Ala-Ala + ADP + Phosphate + H+ | cytosol | 6.3.2.4 | ssah:HSISS4_01488 | -
D-Alanine:poly(ribitol phosphate) ligase (AMP-forming) | (Ribitol phosphate)n + ATP + D-Alanine <-> O-D-Alanyl-poly(ribitol phosphate) + PPi + AMP + H+ | cytosol | 6.1.1.13 | ssah:HSISS4_01111 or ssr:SALIVB_0847 | -

Genes: ssah:HSISS4_01488, rrs:RoseRS_2559, ssah:HSISS4_01633, ssah:HSISS4_01111, ssr:SALIVB_0847

Subsystem: D-Alanine metabolism